One subsystem of blankName (QuantitativeBiology/ai-hackathon-humangem), a genome-scale metabolic model of Homo sapiens: 38 reactions and 32 genes.

1. MAR03986
   2 chitin-component + H2O => chitobiose  (extracellular)
   Genes: CHIT1 or CHIA
   Evidence: PMID 17267599

2. chitobiose N-acetylglucosaminohydrolase, EC 3.2.1.52
   chitobiose + H2O => 2 N-acetylglucosamine  (lysosome)
   Genes: HEXB or HEXD or HEXA
   Evidence: PMID 10481922, 2423070, 6219664, 758959

3. UDP-D-glucuronate carboxy-lyase (UDP-D-xylose-forming), EC 4.1.1.35
   H+ + UDP-glucuronate => CO2 + UDP-xylose  (endoplasmic reticulum)
   Genes: UXS1
   Evidence: PMID 11877387

4. ATP:D-glucosamine 6-phosphotransferase, EC 2.7.1.1
   ATP + glucosamine => ADP + glucosamine-6-phosphate + H+  (cytosol)
   Genes: GCK or HKDC1 or HK1 or HK2 or HK3
   Evidence: PMID 16906315, 7061426, 7150652, 8717435

5. D-glucosamine-6-phosphate aminohydrolase (ketol isomerizing), EC 3.5.99.6
   glucosamine-6-phosphate + H2O => fructose-6-phosphate + H+ + NH3  (cytosol)
   Genes: GNPDA1 or GNPDA2
   Evidence: PMID 10481053, 12965206, 14484386, 7577655

6. L-glutamine:D-fructose-6-phosphate isomerase (deaminating), EC 2.6.1.16
   fructose-6-phosphate + glutamine => glucosamine-6-phosphate + glutamate  (cytosol)
   Genes: GFPT2 or GFPT1
   Evidence: PMID 10806197, 1247594

7. acetyl-CoA:D-glucosamine-6-phosphate N-acetyltransferase, EC 2.3.1.4
   acetyl-CoA + glucosamine-6-phosphate => CoA + H+ + N-acetylglucosamine-6-phosphate  (cytosol)
   Genes: GNPNAT1
   Evidence: PMID 10777580, 13428743, 2390284

8. N-Acetyl-D-glucosamine-6-phosphate amidohydrolase, EC 3.5.1.25
   H2O + N-acetylglucosamine-6-phosphate => acetate + glucosamine-6-phosphate  (cytosol)
   Genes: AMDHD2 or CEMP1

9. MAR04631, EC 5.4.2.3
   N-acetylglucosamine-6-phosphate => N-acetylglucosamine-1-phosphate  (cytosol)
   Genes: PGM3
   Evidence: PMID 11004509, 1149741

10. MAR04158, EC 2.7.7.23
   H+ + N-acetylglucosamine-1-phosphate + UTP => PPi + UDP-N-acetylglucosamine  (cytosol)
   Genes: UAP1 or UAP1L1
   Evidence: PMID 6303311

11. UDP-N-acetyl-D-glucosamine 4-epimerase, EC 5.1.3.7
   UDP-N-acetyl-D-galactosamine <=> UDP-N-acetylglucosamine  (cytosol)
   Genes: GALE
   Evidence: PMID 11841944, 2820646, 656081

12. UDP-N-acetyl-D-glucosamine 2-epimerase, EC 5.1.3.14
   H2O + UDP-N-acetylglucosamine => H+ + N-acetyl-D-mannosamine + UDP  (cytosol)
   Genes: GNE
   Evidence: PMID 10431835, 15748884, 3740419, 4337336, 5063602, 5417402, 9305887, 9305888

13. N-acetyl-D-glucosamine 2-epimerase, EC 5.1.3.8
   N-acetyl-D-mannosamine <=> N-acetylglucosamine  (cytosol)
   Genes: RENBP
   Evidence: PMID 10502668, 11098137, 3977862, 3995085, 6303311, 9990133

14. ATP:N-acetyl-D-glucosamine 6-phosphotransferase, EC 2.7.1.59
   ATP + N-acetylglucosamine => ADP + H+ + N-acetylglucosamine-6-phosphate  (cytosol)
   Genes: NAGK
   Evidence: PMID 10824116, 9523722

15. ATP:N-acyl-D-mannosamine 6-phosphotransferase, EC 2.7.1.60
   ATP + N-acetyl-D-mannosamine => ADP + H+ + N-acetylmannosamine-6-phosphate  (cytosol)
   Genes: GNE
   Evidence: PMID 10431835, 6303311

16. phosphoenolpyruvate:N-acetyl-D-mannosamine-6-phosphate C-(1-carboxyvinyl)transferase (phosphate-hydrolysing, 2-carboxy-2-oxoethyl-forming), EC 2.5.1.56, 2.5.1.57
   H2O + N-acetylmannosamine-6-phosphate + PEP => N-acetylneuraminate-9-phosphate + Pi  (cytosol)
   Genes: NANS
   Evidence: PMID 10749855, 11886839, 3977862, 6093772

17. N-Acetylneuraminate 9-phosphate phosphohydrolase, EC 3.1.3.29
   H2O + N-acetylneuraminate-9-phosphate => N-acetylneuraminate + Pi  (cytosol)
   Genes: NANP
   Evidence: PMID 16237198, 6093772, 6651781

18. N-acetylneuraminate,ferrocytochrome-b5:oxygen oxidoreductase (N-acetyl-hydroxylating), EC 1.14.18.2
   H+ + N-acetylneuraminate + NADH + O2 => H2O + NAD+ + neungc  (cytosol)
   Evidence: PMID 11522391, 12192086

19. CTP:N-glycoloylneuraminate cytidylyltransferase, EC 2.7.7.43
   CTP + neungc => CMP-neuNGc + PPi  (cytosol)
   Genes: CMAS
   Evidence: PMID 1577759, 422125, 4288894, 4803836, 9689047

20. CMP-N-acetylneuraminate,ferrocytochrome-b5:oxygen oxidoreductase (N-acetyl-hydroxylating), EC 1.14.18.2
   CMP-neuNGc + H2O + NAD+ => CMP-N-acetylneuraminate + H+ + NADH + O2  (cytosol)
   Evidence: PMID 11211935, 2249689, 8112313

21. MAR04534, EC 1.14.18.2
   CMP-neuNGc + H2O + NADP+ => CMP-N-acetylneuraminate + H+ + NADPH + O2  (cytosol)
   Evidence: PMID 10052592, 1964451, 2249689

22. N-Acetylneuraminate pyruvate-lyase (N-acetyl-D-mannosamine-forming)
   N-acetyl-D-mannosamine + pyruvate <=> N-acetylneuraminate  (cytosol)
   Genes: NPL

23. CTP:N-acetylneuraminate cytidylyltransferase, EC 2.7.7.43
   CTP + N-acetylneuraminate => CMP-N-acetylneuraminate + PPi  (cytosol)
   Genes: CMAS

24. UDP-N-acetyl-D-glucosamine 2-epimerase, EC 5.1.3.14
   H2O + UDP-N-acetylglucosamine => H+ + N-acetyl-D-mannosamine + UDP  (endoplasmic reticulum)
   Genes: GNE
   Evidence: PMID 10431835, 15748884, 3740419, 4337336, 5063602, 5417402, 9305887, 9305888

25. CTP:N-acetylneuraminate cytidylyltransferase, EC 2.7.7.43
   CTP + N-acetylneuraminate => CMP-N-acetylneuraminate + PPi  (nucleus)
   Genes: CMAS
   Evidence: PMID 6084482, 9689047

26. dTTP:alpha-D-glucose-1-phosphate thymidylyltransferase
   dTTP + glucose-1-phosphate + H+ => dTDP-glucose + PPi  (cytosol)

27. dTDPglucose 4,6-hydro-lyase, EC 4.2.1.46
   dTDP-glucose => 4,6-dideoxy-4-oxo-dTDP-D-glucose + H2O  (cytosol)
   Genes: TGDS

28. dTDP-4-dehydro-6-deoxy-alpha-D-glucose 3,5-epimerase
   4,6-dideoxy-4-oxo-dTDP-D-glucose => dTDP-4-dehydro-6-deoxy-L-mannose  (cytosol)

29. dTDP-beta-L-rhamnose:NADP+ 4-oxidoreductase
   dTDP-4-dehydro-6-deoxy-L-mannose + H+ + NADPH => dTDP-6-deoxy-L-mannose + NADP+  (cytosol)

30. dTDPglucose 4-epimerase, EC 5.1.3.2
   dTDP-galactose <=> dTDP-glucose  (cytosol)
   Genes: GALE

31. MAR08366
   ATP + N-acetylgalactosamine => ADP + H+ + N-acetylgalactosamine-1-phosphate  (cytosol)

32. UTP:N-acetyl-alpha-D-galactosamine-1-phosphate uridylyltransferase
   H+ + N-acetylgalactosamine-1-phosphate + UTP => PPi + UDP-N-acetyl-D-galactosamine  (cytosol)

33. MAR08367
   ITP + N-acetylgalactosamine => H+ + IDP + N-acetylgalactosamine-1-phosphate  (cytosol)

34. MAR08371
   H2O + mannose-6-phosphate + PEP => 3-deoxy-D-glycero-D-galacto-2-nonulosonic acid-9-phosphate + Pi  (cytosol)
   Genes: NANS

35. MAR08372
   3-deoxy-D-glycero-D-galacto-2-nonulosonic acid-9-phosphate + H2O => 3-deoxy-D-glycero-D-galacto-2-nonulosonic acid + Pi  (cytosol)

36. chitobiose N-acetylglucosaminohydrolase, EC 3.2.1.14
   chitin-component + H2O => N-acetylglucosamine  (cytosol)
   Genes: MANSC1 or CHI3L1 or CHIT1 or CHIA

37. chitobiose N-acetylglucosaminohydrolase, EC 3.2.1.14
   chitin-component + H2O => N-acetylglucosamine  (extracellular)
   Genes: CHIA

38. UDP-D-glucuronate carboxy-lyase (UDP-D-xylose-forming), EC 4.1.1.35
   H+ + UDP-glucuronate => CO2 + UDP-xylose  (Golgi apparatus)
   Genes: UXS1

Subsystem: Amino sugar and nucleotide sugar metabolism